AGORA 1.03 Streptococcus agalactiae A909: Folate metabolism
Organism: Streptococcus agalactiae A909
35 reactions and 19 genes.

- chorismate + L-glutamine => 4-amino-4-deoxychorismate + L-glutamate(1-) in the cytosol. 4-amino-4-deoxychorismate synthase (EC 2.6.1.85), encoded by 205921.3.peg.1826 or 205921.3.peg.574.
- 4-amino-4-deoxychorismate => 4-Aminobenzoate + proton + pyruvate in the cytosol. 4-aminobenzoate synthase (EC 4.1.3.38), encoded by 205921.3.peg.1826 or 205921.3.peg.574.
- 2-Amino-4-hydroxy-6-hydroxymethyl-7,8-dihydropteridine + 4-Aminobenzoate => Dihydropteroate + Water in the cytosol. dihydropteroate synthase, encoded by g.352.peg.402.
- ATP + Dihydropteroate + L-glutamate(1-) => ADP + 7,8-Dihydrofolate + proton + hydrogenphosphate in the cytosol. dihydrofolate synthase (EC 6.3.2.12, 6.3.2.17), encoded by 205921.3.peg.1492.
- 7,8-Dihydrofolate + Nicotinamide adenine dinucleotide phosphate <=> Folate + Nicotinamide adenine dinucleotide phosphate - reduced in the cytosol. dihydrofolate reductase, encoded by g.352.peg.572.
- 2 Nicotinamide adenine dinucleotide + 5,6,7,8-Tetrahydrofolate <=> Folate + proton + 2 Nicotinamide adenine dinucleotide - reduced in the cytosol. tetrahydrofolate NAD oxidoreductase, no gene assigned.
- 7,8-Dihydrofolate + proton + Nicotinamide adenine dinucleotide phosphate - reduced <=> Nicotinamide adenine dinucleotide phosphate + 5,6,7,8-Tetrahydrofolate in the cytosol. Dihydrofolate Reductase (EC 1.5.1.3), encoded by 205921.3.peg.1624.
- ATP + 4 L-glutamate(1-) + 5,6,7,8-Tetrahydrofolate => pentaglutamyl folate (THF) + ADP + 3 Water + proton + hydrogenphosphate in the cytosol. Folylpolyglutamate Synthetase, encoded by 205921.3.peg.1492.
- ATP + L-glutamate(1-) + 5,6,7,8-Tetrahydrofolate => ADP + proton + hydrogenphosphate + Tetrahydrofolyl-[Glu](2) in the cytosol. TetrahydrofolateL-glutamate gamma-ligase (ADP-forming) (EC 6.3.2.17), encoded by g.352.peg.167 and g.352.peg.167.
- ATP + Formate + 5,6,7,8-Tetrahydrofolate => 10-Formyltetrahydrofolate + ADP + hydrogenphosphate in the cytosol. Formate-Tetrahydrofolate Ligase, encoded by g.352.peg.591.
- 10-Formyltetrahydrofolate + ATP + 4 L-glutamate(1-) => 10-formyltetrahydrofolate-[Glu](5) + ADP + 3 Water + proton + hydrogenphosphate in the cytosol. Folylpolyglutamate Synthetase (10Fthf), encoded by g.352.peg.167 and g.352.peg.167.
- 10-Formyltetrahydrofolate + Water => Formate + proton + 5,6,7,8-Tetrahydrofolate in the cytosol. formyltetrahydrofolate deformylase (EC 3.5.1.10), no gene assigned.
- 5-Formiminotetrahydrofolate + L-glutamate(1-) <=> N-Formimidoyl-L-glutamate + proton + 5,6,7,8-Tetrahydrofolate in the cytosol. Glutamate formiminotransferase (EC 2.1.2.5) @ Glutamate formyltransferase, encoded by g.352.peg.1568.
- Glycine + Nicotinamide adenine dinucleotide + 5,6,7,8-Tetrahydrofolate => carbon dioxide + 5,10-Methylenetetrahydrofolate + Nicotinamide adenine dinucleotide - reduced + Ammonium in the cytosol. Glycine Cleavage System (EC 1.4.4.2, 1.8.1.4, 2.1.2.10), encoded by g.352.peg.1412.
- 5-Methyltetrahydrofolate + Nicotinamide adenine dinucleotide phosphate <=> 2 proton + 5,10-Methylenetetrahydrofolate + Nicotinamide adenine dinucleotide phosphate - reduced in the cytosol. methylenetetrahydrofolate reductase NADPH2, encoded by g.352.peg.1272.
- 5,10-Methylenetetrahydrofolate + Nicotinamide adenine dinucleotide phosphate <=> 5,10-Methenyltetrahydrofolate + Nicotinamide adenine dinucleotide phosphate - reduced in the cytosol. Methylenetetrahydrofolate Dehydrogenase (NADP) (EC 1.5.1.5), encoded by g.352.peg.1221 and g.352.peg.1221.
- 5-formyltetrahydrofolate(2-) + proton <=> Water + 5,10-Methenyltetrahydrofolate in the cytosol. aminomethyltransferase, encoded by g.352.peg.1412.
- Water + 5,10-Methenyltetrahydrofolate <=> 10-Formyltetrahydrofolate + proton in the cytosol. Methenyltetrahydrofolate Cyclohydrolase (EC 1.5.1.15, 3.5.4.9), encoded by g.352.peg.591 or (g.352.peg.1221 and g.352.peg.1221).
- 5,10-Methylenetetrahydrofolate + Nicotinamide adenine dinucleotide <=> 5,10-Methenyltetrahydrofolate + Nicotinamide adenine dinucleotide - reduced in the cytosol. Methylenetetrahydrofolate Dehydrogenase (NAD) (EC 1.5.1.15), no gene assigned.
- 5-Methyltetrahydrofolate + Nicotinamide adenine dinucleotide <=> 2 proton + 5,10-Methylenetetrahydrofolate + Nicotinamide adenine dinucleotide - reduced in the cytosol. 5-Methyltetrahydrofolate:NAD+ Oxidoreductase / Ec:1.5.1.20, encoded by g.352.peg.1272.
- 4-Aminobenzoate + 6-hydroxymethyl-dihydropterin pyrophosphate => Dihydropteroate + Diphosphate in the cytosol. dihydropteroate synthase (EC 2.5.1.15), encoded by 205921.3.peg.1490.
- 2-Amino-4-hydroxy-6-hydroxymethyl-7,8-dihydropteridine diphosphate + 4-Aminobenzoate => Dihydropteroate + Diphosphate in the cytosol. dihydropteroate synthase (EC 2.5.1.15), encoded by g.352.peg.402.
- 7,8-dihydroneopterin 3-triphosphate(4-) + 3 Water => Dihydroneopterin + 2 proton + 3 hydrogenphosphate in the cytosol. alkaline phosphatase (Dihydroneopterin) (EC 3.1.3.1), no gene assigned.
- Dihydroneopterin => 2-Amino-4-hydroxy-6-hydroxymethyl-7,8-dihydropteridine + glycolaldehyde in the cytosol. dihydroneopterin aldolase, encoded by g.352.peg.979.
- 2-Amino-4-hydroxy-6-hydroxymethyl-7,8-dihydropteridine + ATP => 2-Amino-4-hydroxy-6-hydroxymethyl-7,8-dihydropteridine diphosphate + AMP + proton in the cytosol. 2-amino-4-hydroxy-6-hydroxymethyldihydropteridine diphosphokinase, encoded by g.352.peg.609.
- Dihydroneopterin => 6-hydroxymethyl dihydropterin + glycolaldehyde in the cytosol. dihydroneopterin aldolase, encoded by 205921.3.peg.1489.
- 6-hydroxymethyl dihydropterin + ATP => 6-hydroxymethyl-dihydropterin pyrophosphate + AMP + proton in the cytosol. 6-hydroxymethyl-dihydropterin pyrophosphokinase (EC 2.7.6.3), encoded by 205921.3.peg.1488.
- meso-2,6-Diaminoheptanedioate + Water + Nicotinamide adenine dinucleotide phosphate <=> proton + L-2-Amino-6-oxopimelate + Nicotinamide adenine dinucleotide phosphate - reduced + Ammonium in the cytosol. Meso-diaminopimelate D-dehydrogenase, no gene assigned.
- 7,8-dihydroneopterin 3-triphosphate(4-) + Water => Dihydroneopterin monophosphate + proton + Diphosphate in the cytosol. Dihydroneopterin triphosphate pyrophosphatase (EC 3.6.1.67), no gene assigned.
- Dihydroneopterin monophosphate + Water => Dihydroneopterin + hydrogenphosphate in the cytosol. Dihydroneopterin monophosphate dephosphorylase (EC 3.6.1, 3.6.1.-), no gene assigned.
- 5-formyltetrahydrofolate(2-) + ATP => ADP + 5,10-Methenyltetrahydrofolate + hydrogenphosphate in the cytosol. 5-Formethyltetrahydrofolate Cyclo-Ligase (EC 6.3.3.2), encoded by g.352.peg.1382.
- GTP + Water => Formamidopyrimidine nucleoside triphosphate in the cytosol. GTP 7, 8-8, 9-Dihydrolase (EC 3.5.4.16), encoded by g.352.peg.720.
- Formamidopyrimidine nucleoside triphosphate + Water => 2,5-Diaminopyrimidine nucleoside triphosphate + Formate + proton in the cytosol. Formamidopyrimidine Nucleoside Triphosphate 7, 8-8, 9-Dihydrolase (EC 3.5.4.16), encoded by g.352.peg.720.
- 2,5-Diaminopyrimidine nucleoside triphosphate => 2,5-Diamino-6-(5-triphosphoryl-3,4-trihydroxy-2-oxopentyl)- amino-4-oxopyrimidine in the cytosol. GTP 7, 8-8, 9-Dihydrolase (EC 3.5.4.16), encoded by g.352.peg.720.
- 7,8-dihydroneopterin 3-triphosphate(4-) + Water => 2,5-Diamino-6-(5-triphosphoryl-3,4-trihydroxy-2-oxopentyl)- amino-4-oxopyrimidine in the cytosol. 2-Amino-4-Hydroxy-6- (Erythro-1, 2, 3-Trihydroxypropyl) Dihydropteridine Triphosphate 7, 8-8, 9-Dihydrolase (EC 3.5.4.16), encoded by g.352.peg.720.

Genes: 205921.3.peg.1826, 205921.3.peg.574, g.352.peg.572, 205921.3.peg.1624, 205921.3.peg.1492, g.352.peg.979, 205921.3.peg.1489, g.352.peg.402, 205921.3.peg.1490, g.352.peg.1412, g.352.peg.167, g.352.peg.1382, g.352.peg.591, g.352.peg.1568, g.352.peg.609, 205921.3.peg.1488, g.352.peg.1272, g.352.peg.1221, g.352.peg.720